One subsystem of SRR9220590.asm1 (Gibbons-Lab/2021_microbiome_course_data), a genome-scale metabolic model of an organism or community that the file does not name: 23 reactions and 22 genes.
The model file names no subsystems; reactions are grouped by the subsystem or pathway that their identifiers have in BiGG, VMH, KEGG or MetaCyc, so a group may be only a fragment of its pathway.

1. Amidase, EC 3.5.1.11, 3.5.1.4
   H2O + 2 Phenylacetamide -> Ammonium + Phenylacetic acid  (cytosol)
   Genes: k141_54_2

2. 3-deoxy-D-arabino-heptulosonate 7-phosphate synthetase, EC 2.5.1.54
   D-Erythrose 4-phosphate + H2O + Phosphoenolpyruvate -> 2-Dehydro-3-deoxy-D-arabino-heptonate 7-phosphate + Phosphate  (cytosol)
   Genes: k141_103_268 or k141_103_66

3. 3-dehydroquinate synthase, EC 4.2.3.4
   2-Dehydro-3-deoxy-D-arabino-heptonate 7-phosphate -> 3-Dehydroquinate + Phosphate  (cytosol)
   Genes: k141_103_267

4. 3-dehydroquinate dehydratase, irreversible, EC 4.2.1.10
   3-Dehydroquinate -> 3-Dehydroshikimate + H2O  (cytosol)
   Genes: k141_103_267 or k141_25_10 or k141_67_132

5. Shikimate dehydrogenase, EC 1.1.1.25, 1.1.1.282
   3-Dehydroshikimate + H+ + Nicotinamide adenine dinucleotide phosphate - reduced <-> Nicotinamide adenine dinucleotide phosphate + Shikimate  (cytosol)
   Genes: k141_103_267 or k141_67_129 or k141_67_133

6. Shikimate kinase, EC 2.7.1.71
   ATP + Shikimate -> ADP + H+ + Shikimate 5-phosphate  (cytosol)
   Genes: k141_103_267 or k141_103_311 or k141_86_63

7. 3-phosphoshikimate 1-carboxyvinyltransferase, EC 2.5.1.19
   Phosphoenolpyruvate + Shikimate 5-phosphate <-> 5-O-(1-Carboxyvinyl)-3-phosphoshikimate + Phosphate  (cytosol)
   Genes: k141_103_267 or k141_42_58

8. Chorismate synthase, EC 4.2.3.5
   5-O-(1-Carboxyvinyl)-3-phosphoshikimate -> Chorismate + Phosphate  (cytosol)
   Genes: k141_67_110

9. Anthranilate synthase, EC 4.1.3.27
   Chorismate + L-Glutamine -> Anthranilate + L-Glutamate + H+ + Pyruvate  (cytosol)
   Genes: k141_4_231

10. Anthranilate phosphoribosyltransferase, EC 2.4.2.18
   Anthranilate + 5-Phospho-alpha-D-ribose 1-diphosphate -> Diphosphate + N-(5-Phospho-D-ribosyl)anthranilate  (cytosol)

11. Phosphoribosylanthranilate isomerase (irreversible), EC 5.3.1.24
   N-(5-Phospho-D-ribosyl)anthranilate -> 1-(2-Carboxyphenylamino)-1-deoxy-D-ribulose 5-phosphate  (cytosol)

12. Indole-3-glycerol-phosphate synthase, EC 4.1.1.48
   1-(2-Carboxyphenylamino)-1-deoxy-D-ribulose 5-phosphate + H+ -> C'-(3-Indolyl)-glycerol 3-phosphate + CO2 + H2O  (cytosol)

13. Tryptophan synthase (indoleglycerol phosphate), EC 4.1.2.8, 4.2.1.20
   C'-(3-Indolyl)-glycerol 3-phosphate -> Glyceraldehyde 3-phosphate + Indole  (cytosol)

14. Tryptophanase (L-tryptophan), EC 4.1.99.1
   H2O + L-Tryptophan <-> Indole + Ammonium + Pyruvate  (cytosol)

15. Phenylalanine transaminase, EC 2.6.1.1, 2.6.1.5, 2.6.1.57, 2.6.1.9
   2-Oxoglutarate + L-Phenylalanine <-> L-Glutamate + Phenylpyruvate  (cytosol)
   Genes: k141_103_283 or k141_103_68 or k141_103_69 or k141_15_8 or k141_42_69 or k141_67_87 or k141_80_112 or (k141_42_69 and k141_67_87)

16. Tyrosine transaminase, EC 2.6.1.1, 2.6.1.5, 2.6.1.57, 2.6.1.9
   2-Oxoglutarate + L-Tyrosine <-> 3-(4-Hydroxyphenyl)pyruvate + L-Glutamate  (cytosol)
   Genes: k141_103_283 or k141_103_68 or k141_103_69 or k141_15_8 or k141_42_69 or k141_67_87 or k141_80_112 or (k141_42_69 and k141_67_87)

17. Tyrosine transaminase  irreversible, EC 2.6.1.1, 2.6.1.5, 2.6.1.57, 2.6.1.9
   3-(4-Hydroxyphenyl)pyruvate + L-Glutamate -> 2-Oxoglutarate + L-Tyrosine  (cytosol)
   Genes: k141_103_283 or k141_103_68

18. Chorismate mutase, EC 5.4.99.5
   Chorismate -> Prephenate  (cytosol)
   Genes: k141_103_268 or k141_67_141

19. Prephenate dehydrogenase, EC 1.3.1.12
   Nicotinamide adenine dinucleotide + Prephenate -> 3-(4-Hydroxyphenyl)pyruvate + CO2 + Nicotinamide adenine dinucleotide - reduced  (cytosol)
   Genes: k141_42_57 or k141_42_58

20. Prephenate dehydrogenase  NADP, EC 1.3.1.13
   Nicotinamide adenine dinucleotide phosphate + Prephenate -> 3-(4-Hydroxyphenyl)pyruvate + CO2 + Nicotinamide adenine dinucleotide phosphate - reduced  (cytosol)
   Genes: k141_42_57

21. Prephenate dehydratase, EC 4.2.1.51, 4.2.1.91
   H+ + Prephenate -> CO2 + H2O + Phenylpyruvate  (cytosol)
   Genes: k141_67_141

22. Quinate dehydrogenase, EC 1.1.1.24, 1.1.1.282
   Nicotinamide adenine dinucleotide + Quinate -> 3-Dehydroquinate + H+ + Nicotinamide adenine dinucleotide - reduced  (cytosol)
   Genes: k141_67_133

23. Quinate dehydrogenase (NADP)
   Nicotinamide adenine dinucleotide phosphate + Quinate -> 3-Dehydroquinate + H+ + Nicotinamide adenine dinucleotide phosphate - reduced  (cytosol)
   Genes: k141_67_133

Subsystem: Tyrosine, Tryptophan, and Phenylalanine Metabolism